Butirosin and neomycin biosynthesis in Roseobacter litoralis (strain ATCC 49566 / DSM 6996 / JCM 21268 / NBRC 15278 / OCh 149)
Subsystem of Path2Models BMID000000141120, a genome-scale metabolic model of Roseobacter litoralis (strain ATCC 49566 / DSM 6996 / JCM 21268 / NBRC 15278 / OCh 149). It holds 3 reactions and 4 genes.
The model assigns no subsystems; reactions are grouped by the KEGG pathway of their KEGG reaction, so a group may be only a fragment of its pathway. Arrows are two-way because the pipeline did not curate directions.

1. ATP:D-glucose 6-phosphotransferase, EC 2.7.1.1, 2.7.1.2
   H(+) + beta-D-glucose 6-phosphate(2-) + ADP <-> ATP + D-glucopyranose  (intracellular)
   Genes: RLO149_c006680

2. FMNH2:NADP+ oxidoreductase, EC 1.5.1.-, 1.5.1.29, 1.5.1.38, 1.5.1.39
   2 H(+) + flavin mononucleotide + NADPH <-> FMNH2 + NADP(+)  (intracellular)
   Genes: MetaCyc_GJEH_177_MONOMER

3. FMNH2:NAD+ oxidoreductase, EC 1.5.1.-, 1.5.1.29, 1.5.1.39, 1.5.1.41, 1.5.1.42
   2 H(+) + NADH(2-) + flavin mononucleotide <-> FMNH2 + NAD(+)  (intracellular)
   Genes: MetaCyc_GJEH_199_MONOMER or MetaCyc_GJEH_2166_MONOMER